Organism: Bos taurus
Category: Metabolic
Propagated by homology from PW034584

Summary
A triglyceride (TG, triacylglycerol, TAG, or triacylglyceride) is an ester derived from glycerol and three fatty acids. Triglycerides are the main constituents of body fat in humans and other animals, as well as vegetable fat. They are also present in the blood to enable the bidirectional transference of adipose fat and blood glucose from the liver, and are a major component of human skin oils (Wikipedia). De novo biosynthesis of triglycerides is also known as the phosphatidic acid pathway, and it is mainly associated with the liver and adipose tissue. All membrane-localized enzymes are coloured dark green in the image. First, dihydroxyacetone phosphate (or glycerone phosphate) from glycolysis is used by the cytosolic enzyme glycerol-3-phosphate dehydrogenase [NAD(+)] to synthesize sn-glycerol 3-phosphate. Second, the mitochondrial outer membrane enzyme glycerol-3-phosphate acyltransferase esterifies an acyl-group to the sn-1 position of sn-glycerol 3-phosphate to form 1-acyl-sn-glycerol 3-phosphate (lysophosphatidic acid or LPA). The next three steps are localized to the endoplasmic reticulum membrane. The enzyme 1-acyl-sn-glycerol-3-phosphate acyltransferase converts LPA into phosphatidic acid (1,2-diacyl-sn-glycerol 3-phosphate) by esterifying an acyl-group to the sn-2 position of the glycerol backbone. Next, magnesium-dependent phosphatidate phosphatase catalyzes the conversion of phosphatidic acid into diacylglycerol. Last, the enzyme diacylglycerol O-acyltransferase synthesizes triacylglycerol from diacylglycerol and a fatty acyl-CoA.

Reactions
1. NADH + Dihydroxyacetone phosphate + Hydrogen Ion => NAD + Glycerol 3-phosphate; catalysed by Glycerol-3-phosphate dehydrogenase [NAD(+)], cytoplasmic (GPD1)
2. Eicosanoyl-CoA + Glycerol 3-phosphate => Coenzyme A + LPA(20:0/0:0); catalysed by Dihydroxyacetone phosphate acyltransferase (GNPAT)
3. Transport: LPA(20:0/0:0) [Mitochondrial Outer Membrane] => LPA(20:0/0:0) [Endoplasmic Reticulum Membrane]
4. LPA(20:0/0:0) + Pentadecanoyl-CoA => Coenzyme A + PA(20:0/15:0); catalysed by 1-acyl-sn-glycerol-3-phosphate acyltransferase alpha (AGPAT1)
5. Water + PA(20:0/15:0) => DG(20:0/15:0/0:0) + Phosphate; catalysed by Lipin 1 (LPIN1)
6. Isopentadecanoyl-CoA + DG(20:0/15:0/0:0) => Coenzyme A + TG(20:0/15:0/i-15:0); catalysed by Diacylglycerol O-acyltransferase 1 (DGAT1)

Linked pathways
Glycolysis via Dihydroxyacetone phosphate

Proteins
Glycerol-3-phosphate dehydrogenase [NAD(+)], cytoplasmic (GPD1, Q5EA88); Dihydroxyacetone phosphate acyltransferase (GNPAT, A4IF87); Lipin 1 (LPIN1, E1BPE8); Diacylglycerol O-acyltransferase 1 (DGAT1, Q8MK44); 1-acyl-sn-glycerol-3-phosphate acyltransferase alpha (AGPAT1, Q95JH2)

Metabolites
Coenzyme A; DG(20:0/15:0/0:0); Dihydroxyacetone phosphate; Eicosanoyl-CoA; Glycerol 3-phosphate; Hydrogen Ion; Isopentadecanoyl-CoA; LPA(20:0/0:0); NAD; NADH; PA(20:0/15:0); Pentadecanoyl-CoA; Phosphate; TG(20:0/15:0/i-15:0); Water

References
PMID 8944226

Pathway: De Novo Triacylglycerol Biosynthesis TG(20:0/15:0/i-15:0) (SMP0109144, PW110187)